Path2Models BMID000000140696: Tyrosine metabolism
Organism: Buchnera aphidicola (Cinara tujafilina)
3 reactions and 1 gene.
The model assigns no subsystems; reactions are grouped by the KEGG pathway of their KEGG reaction, so a group may be only a fragment of its pathway. Arrows are two-way because the pipeline did not curate directions.

1. L-tyrosine:2-oxoglutarate aminotransferase, EC 2.6.1.1, 2.6.1.5, 2.6.1.57, 2.6.1.9
   2-oxoglutarate + L-tyrosine zwitterion ⇌ 3-(4-hydroxyphenyl)pyruvate + L-glutamate  (intracellular)
   Genes: BCTU_066
   KEGG R00734

2. L-Tyrosine:oxygen oxidoreductase (deaminating), EC 1.4.3.2
   H(+) + H2O + dioxygen + L-tyrosine zwitterion ⇌ H(+) + NH4(+) + 3-(4-hydroxyphenyl)pyruvate + hydrogen peroxide  (intracellular)
   Genes: BCTU_066
   KEGG R00729

3. L-tyrosine:pyruvate aminotransferase, EC 2.6.1.58
   pyruvate + L-tyrosine zwitterion ⇌ 3-(4-hydroxyphenyl)pyruvate + L-alanine zwitterion  (intracellular)
   Genes: BCTU_066
   KEGG R09254